# Carbon metabolism - Streptococcus agalactiae NEM316 (serotype III)
KEGG pathway san01200
Organism: Streptococcus agalactiae NEM316 (serotype III) (Prokaryotes > Bacteria > Bacilli > Streptococcus)
Genes are placed on KEGG's reference pathway by orthology. The organism may not use every step.
Class: Pathway map

## Glycolysis (Embden-Meyerhof pathway), glucose => pyruvate (module M00001, complete in this genome)
1) alpha-D-Glucose => alpha-D-Glucose 6-phosphate. ATP + alpha-D-Glucose <=> ADP + alpha-D-Glucose 6-phosphate (R01786, EC 2.7.1.2). Catalysed by glucokinase: gbs0518.
2) alpha-D-Glucose 6-phosphate <=> D-Fructose 6-phosphate (R13199, EC 5.3.1.9). Catalysed by glucose-6-phosphate isomerase: pgi.
3) D-Fructose 6-phosphate => D-Fructose 1,6-bisphosphate. ATP + D-Fructose 6-phosphate <=> ADP + D-Fructose 1,6-bisphosphate (R00756, EC 2.7.1.11). Catalysed by 6-phosphofructokinase 1: pfk.
4) D-Fructose 1,6-bisphosphate <=> Glycerone phosphate + D-Glyceraldehyde 3-phosphate (R01068, EC 4.1.2.13). Catalysed by fructose-bisphosphate aldolase, class II: gbs0125.
5) Glycerone phosphate <=> D-Glyceraldehyde 3-phosphate. D-Glyceraldehyde 3-phosphate <=> Glycerone phosphate (R01015, EC 5.3.1.1). Catalysed by triosephosphate isomerase (TIM): gbs0783.
6) D-Glyceraldehyde 3-phosphate <=> 3-Phospho-D-glyceroyl phosphate. D-Glyceraldehyde 3-phosphate + Orthophosphate + NAD+ <=> 3-Phospho-D-glyceroyl phosphate + NADH + H+ (R01061, EC 1.2.1.12). Catalysed by glyceraldehyde 3-phosphate dehydrogenase (phosphorylating): gbs1811.
7) 3-Phospho-D-glyceroyl phosphate <=> 3-Phospho-D-glycerate. ATP + 3-Phospho-D-glycerate <=> ADP + 3-Phospho-D-glyceroyl phosphate (R01512, EC 2.7.2.3). Catalysed by phosphoglycerate kinase: gbs1809.
8) 3-Phospho-D-glycerate <=> 2-Phospho-D-glycerate. 2-Phospho-D-glycerate <=> 3-Phospho-D-glycerate (R01518, EC 5.4.2.11). Catalysed by 2,3-bisphosphoglycerate-dependent phosphoglycerate mutase: gbs0784.
9) 2-Phospho-D-glycerate <=> Phosphoenolpyruvate. 2-Phospho-D-glycerate <=> Phosphoenolpyruvate + H2O (R00658, EC 4.2.1.11). Catalysed by enolase 1/2/3: eno.
10) Phosphoenolpyruvate => Pyruvate. ATP + Pyruvate <=> ADP + Phosphoenolpyruvate (R00200, EC 2.7.1.40). Catalysed by pyruvate kinase: gbs0931.

## Pentose phosphate pathway, non-oxidative phase, fructose-6P => ribose-5P (module M00007, complete in this genome)
1) D-Fructose 6-phosphate + D-Glyceraldehyde 3-phosphate <=> D-Erythrose 4-phosphate + D-Xylulose 5-phosphate (R01067, EC 2.2.1.1). Catalysed by transketolase: gbs0194, gbs0195, gbs0268.
2) D-Erythrose 4-phosphate + D-Fructose 6-phosphate <=> Sedoheptulose 7-phosphate + D-Glyceraldehyde 3-phosphate. Sedoheptulose 7-phosphate + D-Glyceraldehyde 3-phosphate <=> D-Erythrose 4-phosphate + D-Fructose 6-phosphate (R08575, EC 2.2.1.2). Catalysed by transaldolase: gbs1850.
3) Sedoheptulose 7-phosphate + D-Glyceraldehyde 3-phosphate <=> D-Ribose 5-phosphate + D-Xylulose 5-phosphate (R01641, EC 2.2.1.1). Catalysed by transketolase: gbs0194, gbs0195, gbs0268.
4) D-Xylulose 5-phosphate <=> D-Ribulose 5-phosphate. D-Ribulose 5-phosphate <=> D-Xylulose 5-phosphate (R01529, EC 5.1.3.1). Catalysed by ribulose-phosphate 3-epimerase: gbs1819.
5) D-Ribulose 5-phosphate <=> D-Ribose 5-phosphate. D-Ribose 5-phosphate <=> D-Ribulose 5-phosphate (R01056, EC 5.3.1.6). Catalysed by ribose 5-phosphate isomerase A: gbs1256.

## Serine biosynthesis, glycerate-3P => serine (module M00020, complete in this genome)
1) 3-Phospho-D-glycerate => 3-Phosphonooxypyruvate. 3-Phospho-D-glycerate + NAD+ <=> 3-Phosphonooxypyruvate + NADH + H+ (R01513, EC 1.1.1.95). Catalysed by D-3-phosphoglycerate dehydrogenase / 2-oxoglutarate reductase: gbs1619.
2) 3-Phosphonooxypyruvate => O-Phospho-L-serine. O-Phospho-L-serine + 2-Oxoglutarate <=> 3-Phosphonooxypyruvate + L-Glutamate (R04173, EC 2.6.1.52). Catalysed by phosphoserine aminotransferase: serC.
3) O-Phospho-L-serine => L-Serine. O-Phospho-L-serine + H2O <=> L-Serine + Orthophosphate (R00582, EC 3.1.3.3). Catalysed by phosphoserine phosphatase: gbs0605.

## Cysteine biosynthesis, serine => cysteine (module M00021, complete in this genome)
1) L-Serine => O-Acetyl-L-serine. L-Serine + Acetyl-CoA <=> O-Acetyl-L-serine + CoA (R00586, EC 2.3.1.30). Catalysed by serine O-acetyltransferase: cysE.
2) O-Acetyl-L-serine + Hydrogen sulfide => L-Cysteine. O-Acetyl-L-serine + Hydrogen sulfide <=> L-Cysteine + Acetate (R00897, EC 2.5.1.47). Catalysed by cysteine synthase: cysK.

## Phosphate acetyltransferase-acetate kinase pathway, acetyl-CoA => acetate (module M00579, complete in this genome)
1) Acetyl-CoA <=> Acetyl phosphate. Acetyl-CoA + Orthophosphate <=> CoA + Acetyl phosphate (R00230, EC 2.3.1.8). Catalysed by phosphate acetyltransferase: pta.
2) Acetyl phosphate <=> Acetate. ATP + Acetate <=> ADP + Acetyl phosphate (R00315, EC 2.7.2.1). Catalysed by acetate kinase: ackA.

## Semi-phosphorylative Entner-Doudoroff pathway, gluconate => glycerate-3P (module M00308, partly present)
1) D-Gluconic acid => 2-Dehydro-3-deoxy-D-gluconate. Reaction R01538. No gene is listed for this step.
2) 2-Dehydro-3-deoxy-D-gluconate => 2-Dehydro-3-deoxy-6-phospho-D-gluconate. ATP + 2-Dehydro-3-deoxy-D-gluconate <=> ADP + 2-Dehydro-3-deoxy-6-phospho-D-gluconate (R01541, EC 2.7.1.45). Catalysed by 2-dehydro-3-deoxygluconokinase: gbs0670, gbs1893.
3) 2-Dehydro-3-deoxy-6-phospho-D-gluconate <=> D-Glyceraldehyde 3-phosphate + Pyruvate (R05605, EC 4.1.2.14). Catalysed by 2-dehydro-3-deoxyphosphogluconate aldolase / (4S)-4-hydroxy-2-oxoglutarate aldolase: gbs0673, gbs1894.
4) D-Glyceraldehyde 3-phosphate <=> 3-Phospho-D-glyceroyl phosphate. Reaction R01061 (gbs1811), as in step 6 of module M00001.
5) 3-Phospho-D-glyceroyl phosphate <=> 3-Phospho-D-glycerate. Reaction R01512 (gbs1809), as in step 7 of module M00001.

## C4-dicarboxylic acid cycle, NADP - malic enzyme type (module M00172, partly present)
1) Phosphoenolpyruvate => Oxaloacetate. Orthophosphate + Oxaloacetate <=> H2O + Phosphoenolpyruvate + CO2 (R00345, EC 4.1.1.31). Catalysed by phosphoenolpyruvate carboxylase: gbs0780.
2) Oxaloacetate <=> (S)-Malate. Reaction R00343. No gene is listed for this step.
3) (S)-Malate <=> Pyruvate + CO2. Reaction R00216. No gene is listed for this step.
4) Pyruvate => Phosphoenolpyruvate. ATP + Pyruvate + Orthophosphate <=> AMP + Phosphoenolpyruvate + Diphosphate (R00206, EC 2.7.9.1). Catalysed by pyruvate, orthophosphate dikinase: gbs1714.

## Further reactions
  Acetyl-CoA => Malonyl-CoA. ATP + Acetyl-CoA + HCO3- <=> ADP + Orthophosphate + Malonyl-CoA (R00742, EC 6.4.1.2). Catalysed by acetyl-CoA carboxylase, biotin carboxylase subunit: gbs0339; acetyl-CoA carboxylase carboxyl transferase subunit alpha: gbs0341; acetyl-CoA carboxylase carboxyl transferase subunit beta: gbs0340; acetyl-CoA carboxylase biotin carboxyl carrier protein: gbs0337.
  (S)-3-Hydroxybutanoyl-CoA <=> Acetoacetyl-CoA. (S)-3-Hydroxybutanoyl-CoA + NAD+ <=> Acetoacetyl-CoA + NADH + H+ (R01975, EC 1.1.1.35). Catalysed by 3-hydroxyacyl-CoA dehydrogenase: gbs1717.
  D-Erythrose 4-phosphate + Glycerone phosphate => Sedoheptulose 1,7-bisphosphate. Sedoheptulose 1,7-bisphosphate <=> Glycerone phosphate + D-Erythrose 4-phosphate (R01829, EC 4.1.2.13). Catalysed by fructose-bisphosphate aldolase, class II: gbs0125.
  Glycine => L-Serine. 5,10-Methylenetetrahydrofolate + Glycine + H2O <=> Tetrahydrofolate + L-Serine (R00945, EC 2.1.2.1). Catalysed by glycine hydroxymethyltransferase: glyA.
  Glycine => Ammonia. Glycine + Tetrahydrofolate + NAD+ <=> 5,10-Methylenetetrahydrofolate + Ammonia + CO2 + NADH + H+ (R01221, EC 1.4.1.27). Catalysed by dihydrolipoyl dehydrogenase: gbs0898.
  (S)-Malate <=> Pyruvate. (S)-Malate + NAD+ <=> Pyruvate + CO2 + NADH + H+ (R00214, EC 1.1.1.38). Catalysed by malate dehydrogenase (oxaloacetate-decarboxylating): gbs1906.
  Formate + Tetrahydrofolate => 10-Formyltetrahydrofolate. Tetrahydrofolate + Formate + ATP <=> ADP + Orthophosphate + 10-Formyltetrahydrofolate (R00943, EC 6.3.4.3). Catalysed by formate--tetrahydrofolate ligase: gbs1089.
  10-Formyltetrahydrofolate => 5,10-Methenyltetrahydrofolate. 5,10-Methenyltetrahydrofolate + H2O <=> 10-Formyltetrahydrofolate + H+ (R01655, EC 3.5.4.9). Catalysed by methylenetetrahydrofolate dehydrogenase (NADP+) / methenyltetrahydrofolate cyclohydrolase: gbs0540.
  5,10-Methenyltetrahydrofolate => 5,10-Methylenetetrahydrofolate. 5,10-Methylenetetrahydrofolate + NADP+ <=> 5,10-Methenyltetrahydrofolate + NADPH (R01220, EC 1.5.1.5). Catalysed by methylenetetrahydrofolate dehydrogenase (NADP+) / methenyltetrahydrofolate cyclohydrolase: gbs0540.
  Dihydrolipoylprotein => Lipoylprotein. Dihydrolipoylprotein + NAD+ <=> Lipoylprotein + NADH + H+ (R03815, EC 1.8.1.4). Catalysed by dihydrolipoyl dehydrogenase: gbs0898.
  D-Ribose 5-phosphate <=> 5-Phospho-alpha-D-ribose 1-diphosphate. ATP + D-Ribose 5-phosphate <=> AMP + 5-Phospho-alpha-D-ribose 1-diphosphate (R01049, EC 2.7.6.1). Catalysed by ribose-phosphate pyrophosphokinase: gbs0017, gbs1164.
  Pyruvate => Acetyl-CoA. Pyruvate + CoA + NAD+ <=> Acetyl-CoA + CO2 + NADH + H+ (R00209, EC 1.2.1.104). Catalysed by pyruvate dehydrogenase E1 component subunit alpha: gbs0895; pyruvate dehydrogenase E1 component subunit beta: gbs0896; dihydrolipoyl dehydrogenase: gbs0898; pyruvate dehydrogenase E2 component (dihydrolipoyllysine-residue acetyltransferase): gbs0897.
  (S)-3-Hydroxybutanoyl-CoA <=> Acetoacetyl-CoA. (S)-3-Hydroxybutanoyl-CoA + NADP+ <=> Acetoacetyl-CoA + NADPH + H+ (R01976, EC 1.1.1.157). Catalysed by 3-hydroxybutyryl-CoA dehydrogenase: gbs1717.
  D-Glyceraldehyde 3-phosphate => 3-Phospho-D-glycerate. D-Glyceraldehyde 3-phosphate + NADP+ + H2O <=> 3-Phospho-D-glycerate + NADPH + H+ (R01058, EC 1.2.1.9). Catalysed by glyceraldehyde-3-phosphate dehydrogenase (NADP+): gbs0841.
  2-Oxoglutarate => Succinyl-CoA. 2-Oxoglutarate + CoA + NAD+ <=> Succinyl-CoA + CO2 + NADH + H+ (R08549, EC 1.2.1.105). Catalysed by dihydrolipoyl dehydrogenase: gbs0898.
  alpha-D-Glucose 6-phosphate <=> beta-D-Fructose 6-phosphate (R02740, EC 5.3.1.9). Catalysed by glucose-6-phosphate isomerase: pgi.
  L-Serine => Ammonia + Pyruvate. L-Serine <=> Pyruvate + Ammonia (R00220, EC 4.3.1.17). Catalysed by L-serine dehydratase: gbs2104, gbs2105.
  Ammonia => Carbamoyl phosphate. ATP + Ammonia + HCO3- <=> ADP + Carbamoyl phosphate + H2O (R00150, EC 2.7.2.2). Catalysed by carbamate kinase: gbs2084, gbs2126.

## Modules complete in this genome
  Serine biosynthesis, glycerate-3P => serine (M00020)
  Cysteine biosynthesis, serine => cysteine (M00021)
  Glycolysis, core module involving three-carbon compounds (M00002)
  PRPP biosynthesis, ribose-5P => PRPP (M00005)
  Glycolysis (Embden-Meyerhof pathway), glucose => pyruvate (M00001)
  Pentose phosphate pathway, non-oxidative phase, fructose-6P => ribose-5P (M00007)
  Phosphate acetyltransferase-acetate kinase pathway, acetyl-CoA => acetate (M00579)
  Pyruvate oxidation, pyruvate => acetyl-CoA (M00307)
